Aromatic Compound degradation in an organism or community that the file does not name
Subsystem of SRR9206504.asm1 (Gibbons-Lab/2021_microbiome_course_data), a genome-scale metabolic model of an organism or community that the file does not name. It holds 6 reactions and 3 genes.
The model file names no subsystems; reactions are grouped by the subsystem or pathway that their identifiers have in BiGG, VMH, KEGG or MetaCyc, so a group may be only a fragment of its pathway.

1. Benzoate CoA ligase (BCOALIG), EC 6.2.1.25
   ATP + Benzoate + CoA + 4 H+ → AMP + Benzoyl-CoA + Diphosphate  (cytosol)
   Genes: k141_82_408
   Rhea 10132, 10133; KEGG R01422; MetaNetX MNXR96223

2. Benzoylsuccinyl-CoA thiolase (BSCT)
   CoA + 4 H+ + O-Succinylbenzoyl-CoA ⇌ Benzoyl-CoA + Succinyl-CoA  (cytosol)
   MetaNetX MNXR96324

3. Succinyl:benzoate CoA transferase (SUCBZT1)
   Benzoate + 4 H+ + Succinyl-CoA ⇌ Benzoyl-CoA + Succinate  (cytosol)
   Genes: k141_66_94
   MetaNetX MNXR104614

4. Succinyl:4-hydroxybenzoate CoA transferase (SUCBZT2)
   4-Hydroxybenzoate + Succinyl-CoA ⇌ 4 hydroxybenoyl CoA + Succinate  (cytosol)
   Genes: k141_66_94
   MetaNetX MNXR104615

5. 4-hydroxybenzoate--coenzyme A ligase (BCOALIG2), EC 6.2.1.27
   4-Hydroxybenzoate + ATP + CoA → 4 hydroxybenoyl CoA + AMP + Diphosphate  (cytosol)
   Genes: k141_82_408
   Rhea 23116, 23117; KEGG R01300; MetaNetX MNXR96224

6. 2-[hydroxy(phenyl)methyl]-succinyl-CoA dehydrogenase (HMPSCD)
   (Hydroxymethylphenyl)succinyl-CoA + NAD+ ⇌ H+ + NADH + O-Succinylbenzoyl-CoA  (cytosol)
   Genes: k141_66_55
   MetaNetX MNXR100668

Genes: k141_82_408, k141_66_55, k141_66_94